Exchange/demand reaction in Escherichia coli 7 1982
Subsystem of AGORA2 Escherichia coli 7 1982, a genome-scale metabolic model of Escherichia coli 7 1982, version 2.01. It holds 575 reactions and 120 genes.

1. Demand for ATP, Cytosolic (DM_atp_c_)
   ATP + Water → ADP + proton + hydrogenphosphate  (cytosol)

2. DNA replication (dreplication)
   → DNA replication  (cytosol)
   Genes: (BC83_RS03040 or WP_000072067.1) and unknown gene and (BC83_RS05810 or WP_000761774.1 or WP_000918827.1 or WP_000833628.1 or WP_001458946.1) and (BC83_RS14605 or WP_001295576.1) and BC83_RS19915 and (BC83_RS09590 or WP_001281251.1) and BC83_RS21455 and BC83_RS02495 and BC83_RS06030 and BC83_RS16040 and unknown gene and (WP_000126695.1 or WP_000126660.1 or BC83_RS00995 or WP_000290823.1 or BC83_RS26780 or BC83_RS23005) and unknown genes and BC83_RS01675 and BC83_RS19160 and (WP_000059116.1 or BC83_RS03025) and unknown gene and BC83_RS03030 and unknown gene and BC83_RS05960 and BC83_RS08705 and unknown gene

3. Protein biosynthesis (pbiosynthesis)
   → Protein biosynthesis  (cytosol)
   Genes: BC83_RS02265 and BC83_RS01470 and BC83_RS03525 and BC83_RS00285 and BC83_RS22210 and unknown gene and BC83_RS0124285 and BC83_RS02275 and BC83_RS02240 and (BC83_RS00630 or BC83_RS06645) and BC83_RS02190 and BC83_RS02255 and BC83_RS05315 and BC83_RS11760 and BC83_RS05025 and BC83_RS03020 and BC83_RS17675 and BC83_RS12585 and BC83_RS01465 and BC83_RS02260 and BC83_RS02180 and BC83_RS02210 and BC83_RS12970 and (BC83_RS01670 or BC83_RS20850 or BC83_RS16695) and BC83_RS12590 and BC83_RS02205 and unknown gene and BC83_RS04755 and unknown gene and BC83_RS23790 and BC83_RS10230 and BC83_RS05020 and BC83_RS19620 and BC83_RS07650 and BC83_RS05815 and BC83_RS12575 and BC83_RS02225 and BC83_RS02280 and BC83_RS03530 and BC83_RS02220 and BC83_RS02230 and BC83_RS0126585 and (BC83_RS02195 or BC83_RS20855) and BC83_RS23785 and BC83_RS21435 and BC83_RS08740 and BC83_RS00010 and BC83_RS07985 and BC83_RS04750 and BC83_RS00275 and BC83_RS02290 and unknown gene and BC83_RS12595 and BC83_RS00280 and BC83_RS02250 and BC83_RS17850 and BC83_RS02170 and BC83_RS02185 and BC83_RS08240 and BC83_RS02245 and BC83_RS05215 and BC83_RS08000 and BC83_RS02215 and BC83_RS02295 and BC83_RS11810 and BC83_RS21525 and BC83_RS02285 and BC83_RS02235 and BC83_RS04580 and BC83_RS12580 and BC83_RS02300 and (BC83_RS02140 or WP_000004459.1) and BC83_RS02270 and BC83_RS19150 and BC83_RS01460 and BC83_RS05210 and BC83_RS16090

4. RNA transcription (rtranscription)
   → RNA transcription  (cytosol)
   Genes: BC83_RS01450 and (BC83_RS05295 or WP_001031057.1) and unknown gene and BC83_RS01455 and unknown gene and BC83_RS02175 and BC83_RS07995 and (BC83_RS05805 or WP_000437371.1) and BC83_RS05860 and unknown gene and BC83_RS09120 and BC83_RS23445 and (BC83_RS03015 or WP_000239733.1)

Boundary reactions, cytosol, leaves the system: 4-Hydroxy-benzyl alcohol; 5-deoxyribose; 5-Methylthio-D-ribose; S-Adenosyl-4-methylthio-2-oxobutanoate; glycolaldehyde; Hydroquinone; Sodium; Biotin; 5-Deoxyadenosine; glycine betaine; KDO(2)-lipid IV(A) with laurate; [ThiS protein].

Boundary reactions, cytosol, both ways: 4,5-dihydroxy-2,3-pentanedione; Produced biomass; 5,6-Dimethylbenzimidazole; Sulfur; Thiocarboxy-[ThiS protein].

Boundary reactions, extracellular space, both ways: 1,5-Diaminopentane; 1-hydroxy S-ibuprofen; 1-hydroxy S-ibuprofen-glucuronide; 1-OH-midazolam-glucuronide; 1-OH-midazolam; 2-Dehydro-3-deoxy-D-gluconate; 2-Demethylmenaquinone 8; 2-hydroxy-atorvastatin-acid / ortho-hydroxy-atorvastatin acid; 2-hydroxy-atorvastatin-acyl-glucuronide; 2-hydroxy-atorvastatin-lactone / ortho-hydroxy-atorvastatin lactone; 2-hydroxy-atorvastatin-lactone-glucuronide; 2-hydroxy-S-ibuprofen; 2-hydroxy S-ibuprofen-glucuronide; 2-Oxobutanoate; 2-Hydroxycarbamazepine; 2-Hydroxy Carbamazepine Glucuronide; 2-Hydroxymetronidazole; 2-Hydroxymetronidazole Glucuronide; L-dopa; 3-hydroxy S-ibuprofen; 3-hydroxy S-ibuprofen-glucuronide; 3-methoxy-acetaminophen; 3-Hydroxycarbamazepine; 3-Hydroxy Carbamazepine Glucuronide; 3-Hydroxydesloratadine; 3-Hydroxydesloratadine Glucuronide; 3-Hydroxy N-Desethylamiodarone (3-Hydroxy_MDEA) (M8); 3-Hydroxy N-Desethylamiodarone Glucuronide (3-Hydroxy_MDEA_Glc) (M15); 3-Hydroxymorphinan; 3-Hydroxymorphinan O-Glucuronide; 4-Aminobutanoate; 4-Aminobenzoate; 4-Dehydroxytempol; 4-Dehydroxytempol 1-O-Glucuronide; 4-OH-midazolam-glucuronide; 4-Hydroxydiclofenac; 4-Hydroxydiclofenac Glucuronide; 4-Hydroxybenzyl Ketoprofen; 4-Hydroxybenzyl Ketoprofen Glucuronide; 4-Hydroxy Levamisole (M1); 4-Hydroxy Levamisole Glucuronide; 4-Hydroxymethamphetamine; 4-Hydroxymethamphetamine Glucuronide; 4-Hydroxypropanolol; 4-Hydroxypropranolol Glucuronide; 4-Hydroxytriazolam; 4-Hydroxy Triazolam Glucuronide; 4-Hydroxyvoriconazole; 4-Hydroxyvoriconazole Glucuronide; 4-OH-midazolam; 5-Aminosalicylic Acid (Mesalamine); 5-Fluorouracil; 5-Methyltetrahydrofolate; 5-Hydroxy-Sulfapyridine; 5-Hydroxy-Sulfapyridine-O-Glucuronide; 5-hydroxy-fluvastatin; 5-hydroxy-fluvastatin-glucuronide; 6-beta-OH-gliclazide; 6-beta-OH-gliclazide-glucuronide; 6-hydroxy-fluvastatin; 6-hydroxy-fluvastatin-glucuronide; 7-Aminoclonazepam; 7-beta-OH-gliclazide; 7-beta-OH-gliclazide-glucuronide; 7-Dehydrochenodeoxycholate; 3alpha,12alpha-Dihydroxy-7-oxo-5beta-cholanate; 7-hydroxy-Efavirenz; 7-hydroxy-Efavirenz Glucuronide; 8,14-Dihydroxyefavirenz; 8,14-Dihydroxyefavirenz Glucuronide; 8-hydroxy-Efavirenz; 8-hydroxy-Efavirenz Glucuronide; chenodeoxycholate; L-cysteate(1-); N-Hydroxylated Phenacetin; N-Hydroxylated Phenacetin Glucuronide; R-6-Hydroxywarfarin; R-6-Hydroxywarfarin Glucuronate; R-7-Hydroxywarfarin; R-7-Hydroxy Warfarin Glucuronate; R-8-Hydroxywarfarin; R-8-Hydroxywarfarin Glucuronate; S-4-Hydroxywarfarin; S-4-Hydroxywarfarin Glucuronate; S-6-Hydroxywarfarin; S-6-Hydroxywarfarin Glucuronate; Acetate; N-Acetyl-5-Aminosalicylic Acid; Acetyl 4-Aminobenzoylglycine; Acetyl 4-Aminobenzoylglycine Glucuronide; Acetaldehyde; N-acetyl-D-glucosamine; N-Acetylisoniazid; acetaminophen/ paracetamol; Acetaminophen Glucuronide; Acetaminophen glucuronide; Adenosine; Adenosylcobalamin; 2-Oxoglutarate; D-alanine; L-alanine; L-alanyl-L-aspartate; L-alanyl-L-glutamine; L-alanyl-L-glutamate; L-alanylglycine; L-alanyl-L-histidine; L-alanyl-L-leucine; L-alanyl-L-threonine; Allantoin; 4-Hydroxyalprazolam; 4-Hydroxyalprazolam Glucuronide; Alpha-Hydroxyalprazolam; Alpha-Hydroxyalprazolam Glucuronide; Desmethylalfentanil (AM14); Desmethylalfentanil Glucuronide (AM14 Glucuronide); AM1c (cyclosporine); AM1c-glucuronide (cyclosporine); N-(4-Hydroxyphenyl)Propanamide (AM5); N-(4-Hydroxyphenyl)Propanamide Glucuronide (AM5 Glucuronide); Desmethylnoralfentanil (AM6); Desmethylnoralfentanil Glucuronide (AM6 Glucuronide); Amiodarone; Carboxylamiodarone (M12); Carboxylamiodarone Glucuronide (M19); Amiodarone Glucuronide (M16); 4-Aminobenzoylglycine; 4-Aminobenzoylglycine Glucuronide; Oxidation Product Of M3 M6; Amantadine M6 Glucuronide; 7-Amino Nitrozepam; L-arabinose; Arbutin; L-arginine; L-asparagine; arsenite; arsenate; L-aspartate; atorvastatin-acid; atorvastatin-acyl-glucuronide / G2; atorvastatin-ether-glucuronide -G1; atorvastatin-lactone; atorvastatin-lactone-ether-glucuronide / G3; (Bis-(P-Hydroxyphenyl)-Pyridyl-2-Methane; Bis-(P-Hydroxy-Phenyl)-Pyridyl-2-Methane Glucuronide; BILR 355; BILR M10; BILR M12; BILR M14; BILR M15; BILR M16.

Boundary reactions, extracellular space, both ways: BILR M7; Bosentan; Bosentan Glucuronide; Biotin; butanesulfonate; benzoate; Benzoic Acid Glucuronide; Benzamide; calcium(2+); S-carboxy ibuprofen; S-carboxy ibuprofen glucuronide; Cob(I)alamin; Cob(II)alamin; Carbamazepine; Carbamazepine Glucuronide; Cadmium; CD6168; CD6168 Glucuronide; L-cysteinylglycine; Chloramphenicol; Chloramphenicol 3-Glucuronide; Choline; Cholate; Citrate; Chloride; Celecoxib; Carboxycelecoxib; Carboxycelecoxib Glucuronide; Celecoxib Glucuronide; Clopidogrel Carboxylic Acid; Clopidogrel Acyl-Beta-D-Glucuronide; Carbon dioxide; Co2+; L-Carnitine; cerivastatin-M1; cerivastatin-M23; cytosine; crotonobetaine; Cu2+; cerivastatin-M1-glucuronide; cerivastatin-M23-glucuronide; Cyanate; Cytidine; Clonazepam; Deaminated Amiodarone (M5); Deaminated Amiodarone Glucuronide (M14); 2-deoxyadenosine; Diclofenac; Diclofenac Acyl Glucuronide; deoxycholic acid; Deoxycytidine; Di-N-Desethylamiodarone (DDEA); Di-N-Desethylamiodarone Glucuronide Conjugate (DDEA_Glc); Desmethylastemizole; Desmethylastemozole Glucuronide; Gemcitabine; 2,2-Difluorodeoxyuridine; glycochenodeoxycholate; Deoxyguanosine; 2,3-dihydroxicinnamic acid; 3-(2,3-Dihydroxyphenyl)propanoate; Digoxin; Digoxin 16-Glucuronide; Deoxyinosine; Deleobuvir; Deleobuvir Glucuronide; Dimethylamine; Dimethyl sulfide; Dimethyl sulfoxide; 5-O-Desmethyl Donepezil; 6-O-Desmethyldonepezil; Donepezil Metabolite M11; Donepezil Metabolite M12; Donepezil Metabolite M13; Donepezil Metabolite M14; Donepezil Metabolite M9; Etravarine Dihydroxylated (M4, M5, M6); Etravarine Dihydroxylated Glucuronide; Dihydroxyvoriconazole; Dihydroxyvoriconazole Glucuronide; Dopamine; 2-deoxy-D-ribose; Deoxyuridine; Dextrorphan; Dextrorphan O-Glucuronide; Efavirenz; Efavirenz Glucuronide; Eltrombopag; Eltrombopag Glucuronide (M2); Eltrombopag M3 (Glucuronide Conjugate); Eltrombopag M4 (Glucuronide Conjugate); Estradiol c; 17beta-estradiol 3-glucosiduronic acid; Estriol c; 16-Glucuronide-estriol; Estrone cytosol; estrone 3-glucosiduronic acid; Ethanolamine; ethanesulfonate; Ethanol; Ezetimibe; Ezetimibe Glucuronide; formaldehyde; 5-Fluorocytosine; Fe2+; Fe3+; Ferrichrome; Folate; Formate; D-Fructose; D-Fructuronate; L-Fucose 1-phosphate; Fumarate; fluvastatin; fluvstatin-glucuronide; des-isopropyl-dihydro-fluvastatin-tetranor; des-isopropyl-dihydro-fluvastatin-tetranor-glucuronide; D-Glucose 6-phosphate; D-Galactose; D-Galactarate; D-Galactonate; galactitol; D-Galacturonate; D-Glucosamine; gamma-butyrobetaine; glycocholate; glucuronide-conjugate of 3-methoxy-acetaminophen; D-glucose; D-gluconate; D-glucarate(2-); D-glucuronate; L-glutamine; Galantamine; Galantamine Glucuronide; L-glutamate; Glycine; Glycyl-L-asparagine; Glycyl-L-aspartate; glycine betaine; Glycerol; Glycerol 3-phosphate; Gly-Cys; Glycyl-L-glutamine; Glycyl-L-glutamate; Glycylleucine; Glycyl-L-methionine; Glycylphenylalanine; Glycylproline; Glycyl-L-tyrosine; Gemfibrozil.

Boundary reactions, extracellular space, both ways: Gemfibrozil 1-O-Beta-Glucuronide; Gemfibrozil M1 (4-Ring Hydroxylated Metabolite); Gemfibrozil M2 (Benzyl Alcohol Metabolite); Gemfibrozil M3 (Benzoic Acid Metabolite); M3 Glucuronide; M2 Glucuronide; M1 Glucuronide; Guanosine; glucuronide-thiomethyl-acetaminophen conjugate; proton; Hydrogen; Water; Hexadecanoate (n-C16:0); hexanesulfonate; Hg2+; L-histidine; Hesperetin; Hesperetin 3,7-Diglucuronide; Hesperetin 3-O-Glucuronide (Aglycone Of Hesperidin); Hesperetin 3-O-Sulfate; Hesperetin 3-O-Glucuronide 7-Sulfate; Hesperetin 7-O-Glucuronide (Aglycone Of Hesperidin); Hesperetin 7-O-Sulfate; Hesperetin 7-O-Glucuronide 3-Sulfate; Hypoxanthine; ibuprofen-S; ibuprofen acyl glucuronide; L-Idonate; L-isoleucine; Indomethacin; Indomethacin Glucuronide; indole-3-acetate; Indole; Inosine; Indinavir; Indanyl Glucuronide M1; Isethionic acid; Isoniazid; Isosorbide 5-Mononitrate; Isosorbide 5-Mononitrate 2-Beta-D-Glucuronide; potassium; Ketoprofen (2-(3-Benzoylphenyl)Propionic Acid); Ketoprofen Glucuronide; D-lactate; L-lactate; Lactulose; Lactose; L-leucine; Losartan-E3174/ losartan-M6; Losartan; Losartan-N1-glucuronide; Losartan-M4 (glucuronide derivative); Losartan-N2-glucuronide / Losartan-M7; L-lysine; L-malate; Maltose; Maltohexaose; maltotriose; D-Mannose; D-Mannose 6-phosphate; mannotriose (beta-1,4); Midazolam; Midazolam Glucuronide; Midazolam-Glucuronide; Melibiose; methanol; D-Methionine; L-methionine; L-methionyl-L-alanine; L-methionine-R-sulfoxide; L-Methionine Sulfoxide; magnesium; Misonidazole; Misonidazole Glucuronide; Mn2+; D-Mannitol; 3-(n-Morpholino)Propanesulfonic Acid; Menaquinone 7; Menaquinone 8; Morphine; Morphine 3-Glucuronide; Morphine 6-Glucuronide; methanesulfonate; Metronidazole; Metronidazole Beta-D-Glucuronide; Sodium; Nicotinate; Nicotinamide; Nitrosochloramphenicol; Ammonium; NMN; Nitrite; Nitrate; Nisoldipine (M5); Nisoldipine (M5) Glucuronide; Norverapamil; Norverapamil Glucuronide; Nitrazepam, Benzalin, Neozepam; O2; octadecanoate (n-C18:0); O-Desmethylepigalantamine; O-Desmethylepigalantamine Glucuronide; O-Desmethylgalantamine; O-Desmethylgalantamine Glucuronide; Etravarine Monohydroxylated (M1, M2, M3); Etravarine Monohydroxylated Glucuronide (M7); P-Hydroxyphenobarbital; Phenobarbital O-Glucuronide; Ornithine; oxalate(2-); phenylacetate; Lead; p-Cresol; L-phenylalanine; Protoheme; p-hydroxyphenylpropionic acid; 3-(3-Hydroxyphenyl)Propionate Glucuronide; Phenacetin Glucuronide; hydrogenphosphate; Pimelate; (R)-Pantothenate; Propionate; Diphosphate; Phenylpropanoate; L-proline; Probenecid; Probenecid Acyl Beta-D-Glucuronide; Prontosil; Prontosil Glucuronide; Propranolol; Propranolol Glucuronide; Paroxetine Mi; Paroxetine Mii; Paroxetine Mii Glucuronide; Paroxetine Mi Glucuronide; Putrescine; pitavastatin; pitavastatin-glucuronide; pravastatin; pravastatin glucuronide; Pyridoxamine; Pyridoxal; Pyridoxine; R406; Lactam N-Glucuronide Of R406; R529; Glucuronide R529; R788 (Fostamatinib); Regorafenib; regorafenib-N-ß-glucuronide.

Boundary reactions, extracellular space, both ways: Repaglinide; Repaglinide Acyl-Beta-D-Glucuronide; D-ribose; Riboflavin; SKF 104557 (N-Despropyl Ropinirole); SKF 104557 Carbamyl Glucuronide; SKF 96990; SKF 96990 Glucuronide; Hydroxy Ropinirole; SKF 89124 Glucuronide; rosuvastatin; rosuvastatin-glucuronide; Salicin; Sb-611855 (Intermediate Of M3); Sb_Y (Intermediate Of M4); D-glucitol; SCH 488128; SCH 57871; SCH 57871 Glucuronide; selenate; selenite; D-serine; L-serine; Nw 1689 (N-Dealkylated Safinamide); Nw 1689 Acyl Glucuronide; Sulfathiazole; Sulfathiazole Glucuronide; Siroheme; simvastatin-acyl-glucuronide; 2-Sulfamoylacetylphenol; 2-Sulfamoylacetylphenol Glucuronide; simvastatin dihydroxy acid form; SN-38; SN38 glucuronide; sulfate; Spermidine; Sulfinpyrazone; Sulfinpyrazone Glucuronide; Sulfinpyrazone Sulfone; Sulfinpyrazone Sulfone Glucuronide; Sitagliptin; Sitagliptin M3 (Ether Glucuronide Conjugate Of A Hydroxylated Derivative); Sitagliptin M4 (N-Carbomyl Glucuronide Conjugate); Succinate; Sucrose; sulfoacetate; D-Tagaturonate; N-(2-Methyl-3-Chlorophenyl)-Anthranilic Acid; Taurine; taurocholate; taurochenodeoxycholate; Taurodeoxycholic acid; Troglitazone; Troglitazone Glucuronide; 5,6,7,8-Tetrahydrofolate; Thiamin; L-threonine; thiomethyl-sulphoxide-conjugate-acetaminophen; Thymidine; Tolfenamic Acid; Tolfenamic Acid 1A; Tolfenamic Acid 1B; Tolfenamic Acid 1X; Tolfenamic Acid 2; Tolfenamic Acid 2A; Tolfenamic Acid 3; Tolfenamic Acid 4; N-(2-Hydroxymethyl-3-Chlorophenyl)-Anthranilic Acid; N-(2-Hydroxymethyl-3-Chloro-4-Hydroxyphenyl)-Anthranilic Acid; N-(2-Formyl-3-Chlorophenyl) Anthranilic Acid; N-(2-Methyl-3- Chloro-4-Hydroxyphenyl)-Anthranilic Acid; Tolfenamic Acid M4A; N-(2-Methyl-3-Chloro-5-Hydroxyphenyl)-Anthranilic Acid; Tolfenamic Acid M5A; Tolfenamic Acid M5B; N-(2-Carboxy-3-Chlorophenyl)-Anthranilic Acid; N-(2-Methyl-3-Chloro-4-Metoxyphenyl)-Anthranilic Acid; Telmisartan; Telmisartan Glucuronide; trimethylamine; thiomethyl-conjugate-acetaminophen; Trimethylamine N-oxide; Tolcapone; Tolcapone N-Acetyl Amino Metabolite; Tolcapone N-Acetyl Amino Glucuronide; Tolcapone Amine Derivative; Tolcapone Amine Glucuronide; Tolcapone 3-Beta-D-Glucuronide; Tempol 1-O-Glucuronide And 4-O-Glucoside; Tempol 4-O-Glucoside; Tempol 4-O-Glucuronide; Tempol Hydroxylamine; Trehalose; L-tryptophan; thiomethyl-sulphoxide-acetaminophen-glucuronide; thiosulfate(2-); tetradecanoate (n-C14:0); L-tyrosine; uracil; Uridine; L-valine; Xanthine; aldehydo-D-xylose; Zinc.